Lysine biosynthesis - Curtobacterium sp. SGAir0471
KEGG pathway cug00300
Organism: Curtobacterium sp. SGAir0471 (Prokaryotes > Bacteria > Actinomycetota > Curtobacterium)
Genes are placed on KEGG's reference pathway by orthology. The organism may not use every step.
Class: Metabolism > Amino acid metabolism

Lysine biosynthesis, succinyl-DAP pathway, aspartate => lysine (module M00016, complete in this genome)
(1) L-Aspartate => 4-Phospho-L-aspartate. ATP + L-Aspartate <=> ADP + 4-Phospho-L-aspartate (R00480, EC 2.7.2.4). Catalysed by aspartate kinase: C1N91_10955.
(2) 4-Phospho-L-aspartate => L-Aspartate 4-semialdehyde. L-Aspartate 4-semialdehyde + Orthophosphate + NADP+ <=> 4-Phospho-L-aspartate + NADPH + H+ (R02291, EC 1.2.1.11). Catalysed by aspartate-semialdehyde dehydrogenase: C1N91_10950.
(3) L-Aspartate 4-semialdehyde => (2S,4S)-4-Hydroxy-2,3,4,5-tetrahydrodipicolinate. L-Aspartate 4-semialdehyde + Pyruvate <=> (2S,4S)-4-Hydroxy-2,3,4,5-tetrahydrodipicolinate + H2O (R10147, EC 4.3.3.7). Catalysed by 4-hydroxy-tetrahydrodipicolinate synthase: dapA (C1N91_03075), dapA (C1N91_05255).
(4) (2S,4S)-4-Hydroxy-2,3,4,5-tetrahydrodipicolinate => 2,3,4,5-Tetrahydrodipicolinate. 2,3,4,5-Tetrahydrodipicolinate + NAD+ + H2O <=> (2S,4S)-4-Hydroxy-2,3,4,5-tetrahydrodipicolinate + NADH + H+ (R04198, EC 1.17.1.8). Catalysed by 4-hydroxy-tetrahydrodipicolinate reductase: C1N91_05230. Alternatively: 2,3,4,5-Tetrahydrodipicolinate + NADP+ + H2O <=> (2S,4S)-4-Hydroxy-2,3,4,5-tetrahydrodipicolinate + NADPH + H+ (R04199, EC 1.17.1.8). Catalysed by 4-hydroxy-tetrahydrodipicolinate reductase: C1N91_05230.
(5) 2,3,4,5-Tetrahydrodipicolinate => N-Succinyl-2-L-amino-6-oxoheptanedioate. Succinyl-CoA + 2,3,4,5-Tetrahydrodipicolinate + H2O <=> CoA + N-Succinyl-2-L-amino-6-oxoheptanedioate (R04365, EC 2.3.1.117). Catalysed by 2,3,4,5-tetrahydropyridine-2,6-dicarboxylate N-succinyltransferase: dapD (C1N91_04080).
(6) N-Succinyl-2-L-amino-6-oxoheptanedioate <=> N-Succinyl-LL-2,6-diaminoheptanedioate. N-Succinyl-LL-2,6-diaminoheptanedioate + 2-Oxoglutarate <=> N-Succinyl-2-L-amino-6-oxoheptanedioate + L-Glutamate (R04475, EC 2.6.1.17). Catalysed by acetylornithine/N-succinyldiaminopimelate aminotransferase: C1N91_14090; N-succinyldiaminopimelate aminotransferase: C1N91_04225.
(7) N-Succinyl-LL-2,6-diaminoheptanedioate => LL-2,6-Diaminoheptanedioate. N-Succinyl-LL-2,6-diaminoheptanedioate + H2O <=> Succinate + LL-2,6-Diaminoheptanedioate (R02734, EC 3.5.1.18). Catalysed by succinyl-diaminopimelate desuccinylase: C1N91_04085.
(8) LL-2,6-Diaminoheptanedioate <=> meso-2,6-Diaminoheptanedioate (R02735, EC 5.1.1.7). Catalysed by diaminopimelate epimerase: C1N91_05325.
(9) meso-2,6-Diaminoheptanedioate => L-Lysine. meso-2,6-Diaminoheptanedioate <=> L-Lysine + CO2 (R00451, EC 4.1.1.20). Catalysed by diaminopimelate decarboxylase: lysA (C1N91_09235).

Further reactions
- 2-Oxoadipate <=> L-2-Aminoadipate. L-2-Aminoadipate + 2-Oxoglutarate <=> 2-Oxoadipate + L-Glutamate (R01939, EC 2.6.1.39). Catalysed by 2-aminoadipate transaminase: C1N91_16420.
- meso-2,6-Diaminoheptanedioate => UDP-N-acetylmuramoyl-L-alanyl-gamma-D-glutamyl-meso-2,6-diaminopimelate. ATP + UDP-N-acetylmuramoyl-L-alanyl-D-glutamate + meso-2,6-Diaminoheptanedioate <=> ADP + Orthophosphate + UDP-N-acetylmuramoyl-L-alanyl-gamma-D-glutamyl-meso-2,6-diaminopimelate (R02788, EC 6.3.2.13). Catalysed by UDP-N-acetylmuramoyl-L-alanyl-D-glutamate--2,6-diaminopimelate ligase: C1N91_06235.
- UDP-N-acetylmuramoyl-L-alanyl-gamma-D-glutamyl-meso-2,6-diaminopimelate => UDP-N-acetylmuramoyl-L-alanyl-D-glutamyl-6-carboxy-L-lysyl-D-alanyl-D-alanine. ATP + UDP-N-acetylmuramoyl-L-alanyl-gamma-D-glutamyl-meso-2,6-diaminopimelate + D-Alanyl-D-alanine <=> ADP + Orthophosphate + UDP-N-acetylmuramoyl-L-alanyl-D-glutamyl-6-carboxy-L-lysyl-D-alanyl-D-alanine (R04617, EC 6.3.2.10). Catalysed by UDP-N-acetylmuramoyl-tripeptide--D-alanyl-D-alanine ligase: C1N91_06240.
- L-Homoserine <=> L-Aspartate 4-semialdehyde. L-Homoserine + NAD+ <=> L-Aspartate 4-semialdehyde + NADH + H+ (R01773, EC 1.1.1.3). Catalysed by homoserine dehydrogenase: C1N91_09230.
- L-Homoserine <=> L-Aspartate 4-semialdehyde. L-Homoserine + NADP+ <=> L-Aspartate 4-semialdehyde + NADPH + H+ (R01775, EC 1.1.1.3). Catalysed by homoserine dehydrogenase: C1N91_09230.

Modules complete in this genome
- Lysine biosynthesis, succinyl-DAP pathway, aspartate => lysine (M00016)
